GCF_001421785 (apachecolab/GEM-Generation-Pipeline): Reactions with no subsystem
Organism: an organism or community that the file does not name
16 reactions and 10 genes.

- 3'-Phosphoadenylylselenate + Reduced thioredoxin => 2 H+ + Adenosine 3',5'-bisphosphate + Selenite + Oxidized thioredoxin in the cytosol. Phosphoadenylyl selenate reductase  thioredoxin, encoded by WP_056425489.1 or WP_235523946.1 or WP_235523949.1.
- Chorismate + Ammonia => Anthranilate + H2O + Pyruvate in the cytosol. Anthranilate synthase (NH3), encoded by WP_056425397.1 and WP_056425577.1.
- 2 H+ + Pyruvate + Thiamine diphosphate => 2-(alpha-Hydroxyethyl)thiamine diphosphate + CO2 in the cytosol. Pyruvate acetaldehydetransferase (decarboxylating), encoded by WP_056427015.1.
- 2-(alpha-Hydroxyethyl)thiamine diphosphate + 2-Oxobutanoate => (S)-2-Aceto-2-hydroxybutanoate + H+ + Thiamine diphosphate in the cytosol. 2-aceto-2-hydroxybutanoate synthase, encoded by WP_056427015.1.
- 2-(alpha-Hydroxyethyl)thiamine diphosphate <=> Acetaldehyde + Thiamine diphosphate in the cytosol. PDC, no gene assigned.
- 0.000223 10-Formyltetrahydrofolate + 0.513689 L-Alanine + 0.000223 S-Adenosyl-L-methionine + 0.295792 L-Arginine + 0.241055 L-Asparagine + 0.241055 L-Aspartate + 54.1248 ATP + 0.005205 Calcium + 0.005205 Chloride + 0.000576 CoA + 0.0001 Co2+ + 0.133508 CTP + 0.000709 Copper + 0.09158 L-Cysteine + 0.026166 DATP + 0.027017 DCTP + 0.027017 DGTP + 0.026166 DTTP + 0.000223 FAD + 0.006715 Fe2+ + 0.007808 Iron (Fe3+) + 0.26316 L-Glutamine + 0.26316 L-Glutamate + 0.612638 Glycine + 0.215096 GTP + 48.6015 H2O + 0.094738 L-Histidine + 0.290529 L-Isoleucine + 0.195193 Potassium + 0.450531 L-Leucine + 0.343161 L-Lysine + 0.153686 L-Methionine + 0.008675 Magnesium + 0.000223 5,10-Methylenetetrahydrofolate + 0.000691 Manganese + 0.0001 Menaquinol 8 + 0.001831 NAD+ + 0.000447 NADP+ + 0.185265 L-Phenylalanine + 0.221055 L-Proline + 0.000223 Pyridoxal 5'-phosphate + 0.000223 Riboflavin C17H20N4O6 + 0.215792 L-Serine + 0.004338 Sulfate + 0.000223 5,6,7,8-Tetrahydrofolate + 0.000223 Thiamine diphosphate + 0.253687 L-Threonine + 0.056843 L-Tryptophan + 0.137896 L-Tyrosine + 0.1 Undecaprenyl-diphospho-N-acetylmuramoyl-(N-acetylglucosamine)-L-ala-D-glu-meso-2,6-diaminopimeloyl-D-ala-D-ala + 0.144104 UTP + 0.423162 L-Valine + 0.000341 Zinc => 53.95 ADP + 53.95 H+ + 53.9457 Phosphate + 0.773903 Diphosphate in the cytosol. Biomass reaction, no gene assigned.
- 2-(alpha-Hydroxyethyl)thiamine diphosphate + Pyruvate => (S)-2-Acetolactate + H+ + Thiamine diphosphate in the cytosol. Acetolactate synthase, encoded by WP_056427015.1.
- Dihydromonapterin + H+ + NADH => NAD+ + Tetrahydromonapterin in the cytosol. Dihydromonapterin reductase, no gene assigned.
- 1,4-Dihydroxy-2-naphthoate + NAD+ + All-trans-Octaprenyl diphosphate => 2-Demethylmenaquinone 8 + CO2 + NADH + Diphosphate in the cytosol. 1 4 dihydroxy 2 naphthoate octaprenyltransferase, no gene assigned.
- 2 5 Diamino 6 hydroxy 4 5 phosphoribosylamino pyrimidine + H2O => 5-Amino-6-(5'-phosphoribosylamino)uracil + Ammonia in the cytosol. Diaminohydroxyphosphoribosylaminopyrimidine deaminase, no gene assigned.
- N2-Formyl-N1-(5-phospho-D-ribosyl)glycinamide + 2 H+ + 5,6,7,8-Tetrahydrofolate => N1-(5-Phospho-D-ribosyl)glycinamide + H2O + 5,10-Methenyltetrahydrofolate in the cytosol. FGFT, encoded by WP_056424824.1.
- ATP + L-Glutamate + Ammonia => ADP + L-Glutamine + Phosphate in the cytosol. Glutamine synthetase, encoded by WP_056422139.1.
- Glutaredoxin (oxidized) + 2 Reduced glutathione => Glutaredoxin (reduced) + Oxidized glutathione in the cytosol. Glutaredoxin reductase (EC 1.8.4.2), encoded by WP_056425751.1 or WP_056425853.1.
- H+ + Bicarbonate <=> Carbonic acid in the cytosol. Carboxylic acid dissociation, spontaneous (no gene).
- 2-Hydroxyphenylacetate + H+ + NADH + O2 => H2O + Homogentisate + NAD+ in the cytosol. 2--hydroxyphenylacetate hydroxylase, no gene assigned.
- O Acetyl L homoserine + L-Cysteine <=> Acetate + L-Cystathionine + H+ in the cytosol. Metb1 (rev), no gene assigned.